One subsystem of AGORA 1.03 Clostridium leptum DSM 753, a genome-scale metabolic model of Clostridium leptum DSM 753: 8 reactions and 11 genes.

- LL-2,6-Diaminoheptanedioate + 2-Oxoglutarate <=> L-glutamate(1-) + H2O + H+ + 2,3,4,5-Tetrahydrodipicolinate in the cytosol. L,L-diaminopimelate aminotransferase, encoded by 428125.8.peg.2042.
- 6-amino-2-oxohexanoic acid <=> 1-piperideine-2-carboxylate + H2O in the cytosol. 6-Amino-2-oxohexanoate cyclation, no gene assigned.
- LL-2,6-Diaminoheptanedioate <=> meso-2,6-Diaminoheptanedioate in the cytosol. diaminopimelate epimerase (EC 5.1.1.7), encoded by 428125.8.peg.2041.
- meso-2,6-Diaminoheptanedioate + H+ => CO2 + L-lysinium(1+) in the cytosol. diaminopimelate decarboxylase (EC 4.1.1.20), encoded by 428125.8.peg.1857.
- H+ + L-lysinium(1+) => 1,5-Diaminopentane + CO2 in the cytosol. lysine decarboxylase (EC 4.1.1.18), encoded by 428125.8.peg.1157 or 428125.8.peg.2926.
- L-Aspartate 4-semialdehyde + pyruvate => 2,3-Dihydrodipicolinate + 2 H2O + H+ in the cytosol. dihydrodipicolinate synthase, encoded by 428125.8.peg.1555 or 428125.8.peg.1727 or 428125.8.peg.2380 or 428125.8.peg.2442 or 428125.8.peg.2625.
- 2,3-Dihydrodipicolinate + H+ + NADPH => NADP+ + 2,3,4,5-Tetrahydrodipicolinate in the cytosol. dihydrodipicolinate reductase (NADPH) (EC 1.3.1.26), encoded by 428125.8.peg.2443.
- L-2-Amino-6-oxopimelate => H2O + H+ + 2,3,4,5-Tetrahydrodipicolinate in the cytosol. L-2-Amino-6-oxopimelate conversion to 2,3,4,5-Tetrahydrodipicolinate (spontaneous), no gene assigned.

Subsystem: Lysine metabolism